One subsystem of phaeogem Phytophthora infestans, a genome-scale metabolic model of Phytophthora infestans: 5 reactions and 16 genes.

1. (S)-Malate hydro-lyase
   (S)-malate <=> fumarate + H2O  (cytosol)
   Genes: (PITG_00117T0) or (PITG_06604T0)

2. RXN-14971
   an electron-transfer quinone + succinate <=> an electron-transfer quinol + fumarate  (cytosol)
   Genes: (PITG_10951T0 and PITG_17237T0) or (PITG_18354T0) or (PITG_12905T0) or (PITG_11138T0) or (PITG_16480T0) or (PITG_08330T0) or (PITG_19550T0) or (PITG_19547T0)

3. IDH (ambiguous)
   D-threo-isocitrate + NADP+ <=> 2-oxoglutarate + CO2 + NADPH  (cytosol)
   Genes: (PITG_07056T0) or (PITG_04441T0) or (PITG_23158T0)

4. phosphoenolpyruvate carboxylase
   phosphoenolpyruvate + hydrogencarbonate => phosphate + oxaloacetate  (cytosol)
   Genes: PITG_00165T0

5. Citrate oxaloacetate-lyase ((pro-3S)-CH2COO- -> acetyl-CoA)
   acetyl-CoA + H2O + oxaloacetate => citrate + CoA + H+  (cytosol)
   Genes: PITG_02049T0

Genes: PITG_02049T0, PITG_00117T0, PITG_06604T0, PITG_07056T0, PITG_04441T0, PITG_23158T0, PITG_00165T0, PITG_10951T0, PITG_17237T0, PITG_18354T0, PITG_12905T0, PITG_11138T0, PITG_16480T0, PITG_08330T0, PITG_19550T0, PITG_19547T0

Subsystem: partial TCA cycle (obligate autotrophs)